Organism: Yersinia enterocolitica subsp. enterocolitica 8081
Category: Metabolic
Propagated by homology from PW001890

## Description
The pathway starts with trans-cinnamate interacting with a hydrogen ion, an oxygen molecule, and a NADH through a cinnamate dioxygenase resulting in a NAD and a cis-3-(3-Carboxyethenyl)-3,5-cyclohexadiene-1,2-diol which then interact together through a 2,3-dihydroxy-2,3-dihydrophenylpropionate dehydrogenase resulting in the release of a hydrogen ion, an NADH molecule and a 2,3 dihydroxy-trans-cinnamate. The second way by which the 2,3 dihydroxy-trans-cinnamate is acquired is through a 3-hydroxy-trans-cinnamate interacting with a hydrogen ion, a NADH and an oxygen molecule through a 3-(3-hydroxyphenyl)propionate 2-hydroxylase resulting in the release of a NAD molecule, a water molecule and a 2,3-dihydroxy-trans-cinnamate. The compound 2,3 dihydroxy-trans-cinnamate then interacts with an oxygen molecule through a 2,3-dihydroxyphenylpropionate 1,2-dioxygenase resulting in a hydrogen ion and a 2-hydroxy-6-oxonona-2,4,7-triene-1,9-dioate. The latter compound then interacts with a water molecule through a 2-hydroxy-6-oxononatrienedioate hydrolase resulting in a release of a hydrogen ion, a fumarate molecule and (2Z)-2-hydroxypenta-2,4-dienoate. The latter compound reacts spontaneously to isomerize into a 2-oxopent-4-enoate. This compound is then hydrated through a 2-oxopent-4-enoate hydratase resulting in a 4-hydroxy-2-oxopentanoate. This compound then interacts with a 4-hydroxy-2-ketovalerate aldolase resulting in the release of a pyruvate, and an acetaldehyde. The acetaldehyde then interacts with a coenzyme A and a NAD molecule through a acetaldehyde dehydrogenase resulting in a hydrogen ion, a NADH and an acetyl-coa which can be incorporated into the TCA cycle

Pathway: 2-Oxopent-4-enoate Metabolism (PW481813)